E. coli iJR904 (bioasp/meneco-pp): Pyruvate metabolism
Organism: an organism or community that the file does not name
7 reactions.
The model file names no subsystems; reactions are grouped by the subsystem or pathway that their identifiers have in BiGG, VMH, KEGG or MetaCyc, so a group may be only a fragment of its pathway.

1. ACALDi
   Acetaldehyde + CoA + NAD+ -> H+ + Acetyl-CoA + NADH  (cytosol)

2. Acetaldehyde dehydrogenase (ADHEr)
   Acetyl-CoA + 2 H+ + 2 NADH <-> 2 NAD+ + Ethanol + CoA  (cytosol)

3. Phosphotransacetylase (PTAr), EC 2.3.1.8
   Acetyl-CoA + Phosphate <-> Acetyl phosphate + CoA  (cytosol)

4. Acetate kinase (ACKr), EC 2.7.2.1, 2.7.2.15
   Acetate + ATP C10H12N5O13P3 <-> ADP C10H12N5O10P2 + Acetyl phosphate  (cytosol)

5. D-lactate dehydrogenase (LDH_D), EC 1.1.1.28
   lac-D + NAD+ <-> Pyruvate + H+ + NADH  (cytosol)

6. Pyruvate formate lyase (PFL), EC 2.3.1.54
   CoA + Pyruvate -> Formate + Acetyl-CoA  (cytosol)

7. Formate-hydrogen lyase (FHL)
   Formate + H+ -> CO2 + Hydrogen  (cytosol)